Path2Models BMID000000142092: Valine, leucine and isoleucine biosynthesis
Organism: Haloquadratum walsbyi (strain DSM 16854 / JCM 12705 / C23)
25 reactions and 12 genes.
The model assigns no subsystems; reactions are grouped by the KEGG pathway of their KEGG reaction, so a group may be only a fragment of its pathway. Arrows are two-way because the pipeline did not curate directions.

1. R03898, EC 4.2.1.35
   H2O + citraconate(2-) <=> D-erythro-3-methylmalate(2-)  (intracellular)
   Genes: leuC [Hqrw_3056] or leuD [Hqrw_3057]

2. (2R,3S)-3-methylmalate:NAD+ oxidoreductase, EC 1.1.1.85, 1.1.1.n5
   NADH(2-) + CO(2) + 2-oxobutanoate <=> D-erythro-3-methylmalate(2-) + NAD(+)  (intracellular)
   Genes: HQRW_RS09135 [Hqrw_3058]

3. 3-Isopropylmalate:NAD+ oxidoreductase, EC 1.1.1.85
   H(+) + NADH(2-) + (2S)-2-isopropyl-3-oxosuccinate(2-) <=> NAD(+) + (2R,3S)-3-isopropylmalate(2-)  (intracellular)
   Genes: HQRW_RS09135 [Hqrw_3058]

4. 3-Isopropylmalate hydro-lyase, EC 4.2.1.33
   (2R,3S)-3-isopropylmalate(2-) <=> 2-isopropylmaleate(2-) + H2O  (intracellular)
   Genes: leuC [Hqrw_3056] or leuD [Hqrw_3057]

5. 2-Isopropylmalate hydro-lyase, EC 4.2.1.33
   (2S)-2-isopropylmalate(2-) <=> 2-isopropylmaleate(2-) + H2O  (intracellular)
   Genes: leuC [Hqrw_3056] or leuD [Hqrw_3057]

6. L-leucine:NAD+ oxidoreductase (deaminating), EC 1.4.1.9
   H(+) + NADH(2-) + NH4(+) + 4-methyl-2-oxopentanoate <=> L-leucine zwitterion + H2O + NAD(+)  (intracellular)
   Genes: HQRW_RS01295 [Hqrw_1276] or HQRW_RS12520 [Hqrw_3795]

7. L-Leucine:2-oxoglutarate aminotransferase, EC 2.6.1.42, 2.6.1.6, 2.6.1.67
   4-methyl-2-oxopentanoate + L-glutamate <=> L-leucine zwitterion + 2-oxoglutarate  (intracellular)
   Genes: HQRW_RS01295 [Hqrw_1276] or HQRW_RS12520 [Hqrw_3795]

8. L-Valine:2-oxoglutarate aminotransferase, EC 2.6.1.42, 2.6.1.6
   3-methyl-2-oxobutanoate + L-glutamate <=> L-valine zwitterion + 2-oxoglutarate  (intracellular)
   Genes: HQRW_RS01295 [Hqrw_1276] or HQRW_RS12520 [Hqrw_3795]

9. L-Isoleucine:2-oxoglutarate aminotransferase, EC 2.6.1.42, 2.6.1.67
   2-oxoglutarate + L-isoleucine zwitterion <=> (S)-3-methyl-2-oxovalerate + L-glutamate  (intracellular)
   Genes: HQRW_RS01295 [Hqrw_1276] or HQRW_RS12520 [Hqrw_3795]

10. (R)-2,3-Dihydroxy-3-methylpentanoate hydro-lyase, EC 4.2.1.9
   H2O + (S)-3-methyl-2-oxovalerate <=> (2R,3R)-2,3-dihydroxy-3-methylpentanoate  (intracellular)
   Genes: ilvD [Hqrw_3538]

11. (R)-2,3-Dihydroxy-3-methylpentanoate:NADP+ oxidoreductase (isomerizing), EC 1.1.1.86
   H(+) + (R)-3-hydroxy-3-methyl-2-oxopentanoate + NADPH <=> (2R,3R)-2,3-dihydroxy-3-methylpentanoate + NADP(+)  (intracellular)
   Genes: ilvC [Hqrw_3055]

12. (R)-2,3-Dihydroxy-3-methylbutanoate:NADP+ oxidoreductase (isomerizing), EC 1.1.1.86
   H(+) + 3-hydroxy-3-methyl-2-oxobutanoate + NADPH <=> NADP(+) + 2,3-dihydroxy-3-methylbutanoate  (intracellular)
   Genes: ilvC [Hqrw_3055]

13. 2,3-Dihydroxy-3-methylbutanoate hydro-lyase, EC 4.2.1.9
   2,3-dihydroxy-3-methylbutanoate <=> H2O + 3-methyl-2-oxobutanoate  (intracellular)
   Genes: ilvD [Hqrw_3538]

14. acetyl-CoA:3-methyl-2-oxobutanoate C-acetyltransferase (thioester-hydrolysing, carboxymethyl-forming), EC 2.3.3.13, 4.1.3.12
   H2O + acetyl-CoA(4-) + 3-methyl-2-oxobutanoate <=> H(+) + CoA + (2S)-2-isopropylmalate(2-)  (intracellular)
   Genes: HQRW_RS09100 [Hqrw_3051]

15. L-Valine:pyruvate aminotransferase, EC 2.6.1.66
   3-methyl-2-oxobutanoate + L-alanine zwitterion <=> L-valine zwitterion + pyruvate  (intracellular)
   Genes: HQRW_RS01295 [Hqrw_1276] or HQRW_RS12520 [Hqrw_3795]

16. R07399, EC 2.3.1.182
   H2O + acetyl-CoA(4-) + pyruvate <=> H(+) + CoA + D-citramalate(2-)  (intracellular)
   Genes: HQRW_RS01525 [Hqrw_1326]

17. (R)-2-Methylmalate hydro-lyase, EC 4.2.1.35
   H2O + citraconate(2-) <=> D-citramalate(2-)  (intracellular)
   Genes: leuC [Hqrw_3056] or leuD [Hqrw_3057]

18. pyruvate:2-oxobutanoate acetaldehydetransferase (decarboxylating), EC 2.2.1.6, 4.1.3.18
   H(+) + 2-oxobutanoate + pyruvate <=> (S)-2-hydroxy-2-ethyl-3-oxobutanoate + CO(2)  (intracellular)
   Genes: ilvB [Hqrw_3053] or ilvN [Hqrw_3054]

19. (S)-2-Aceto-2-hydroxybutanoate:NADP+ oxidoreductase (isomerizing), EC 1.1.1.86, 5.4.99.3
   (S)-2-hydroxy-2-ethyl-3-oxobutanoate <=> (R)-3-hydroxy-3-methyl-2-oxopentanoate  (intracellular)
   Genes: ilvC [Hqrw_3055]

20. pyruvate:pyruvate acetaldehydetransferase (decarboxylating), EC 2.2.1.6, 4.1.3.18
   H(+) + 2 pyruvate <=> CO(2) + 2-acetyllactate  (intracellular)
   Genes: ilvB [Hqrw_3053] or ilvN [Hqrw_3054]

21. 2-Acetolactate methylmutase, EC 1.1.1.86, 5.4.99.3
   3-hydroxy-3-methyl-2-oxobutanoate <=> 2-acetyllactate  (intracellular)
   Genes: ilvC [Hqrw_3055]

22. R01652, EC 1.1.1.85
   H(+) + (2S)-2-isopropyl-3-oxosuccinate(2-) <=> CO(2) + 4-methyl-2-oxopentanoate  (intracellular)
   Genes: HQRW_RS09135 [Hqrw_3058]

23. L-Valine:NAD+ oxidoreductase(deaminating), EC 1.4.1.23, 1.4.1.9
   H(+) + NADH(2-) + NH4(+) + 3-methyl-2-oxobutanoate <=> L-valine zwitterion + H2O + NAD(+)  (intracellular)
   Genes: HQRW_RS01295 [Hqrw_1276] or HQRW_RS12520 [Hqrw_3795]

24. L-Isoleucine:NAD+ oxidoreductase(deaminating), EC 1.4.1.9
   H2O + L-isoleucine zwitterion + NAD(+) <=> H(+) + NADH(2-) + NH4(+) + (S)-3-methyl-2-oxovalerate  (intracellular)
   Genes: HQRW_RS01295 [Hqrw_1276] or HQRW_RS12520 [Hqrw_3795]

25. L-threonine ammonia-lyase (2-oxobutanoate-forming), EC 4.3.1.19
   NH4(+) + 2-oxobutanoate <=> L-threonine zwitterion  (intracellular)
   Genes: ilvA [Hqrw_1410] or ilvA [Hqrw_1892]